One subsystem of AGORA2 Staphylococcus epidermidis VCU041, a genome-scale metabolic model of Staphylococcus epidermidis VCU041, version 2.01: 18 reactions and 4 genes.

- L-alanyl-L-aspartate + Water <=> L-alanine + L-aspartate in the cytosol. Hydrolysis of L-alanyl-L-aspartate (EC 3.4.11.23), encoded by (SEVCU041_RS00640 or map [WP_002457092.1]) or SEVCU041_RS08165 or SEVCU041_RS01000.
- L-alanyl-L-glutamine + Water <=> L-alanine + L-glutamine in the cytosol. Hydrolysis of L-alanyl-L-glutamine (EC 3.4.11.23), encoded by (SEVCU041_RS00640 or map [WP_002457092.1]) or SEVCU041_RS08165 or SEVCU041_RS01000.
- L-alanyl-L-glutamate + Water <=> L-alanine + L-glutamate in the cytosol. Hydrolysis of L-alanyl-L-glutamate (EC 3.4.11.23), encoded by (map [WP_002457092.1] or SEVCU041_RS00640) or SEVCU041_RS08165 or SEVCU041_RS01000.
- L-alanylglycine + Water <=> L-alanine + Glycine in the cytosol. Hydrolysis of L-alanylglycine (EC 3.4.11.23), encoded by (SEVCU041_RS00640 or map [WP_002457092.1]) or SEVCU041_RS08165 or SEVCU041_RS01000.
- L-alanyl-L-histidine + Water <=> L-alanine + L-histidine in the cytosol. Hydrolysis of L-alanyl-L-histidine (EC 3.4.11.23), encoded by (map [WP_002457092.1] or SEVCU041_RS00640) or SEVCU041_RS08165 or SEVCU041_RS01000.
- L-alanyl-L-leucine + Water <=> L-alanine + L-leucine in the cytosol. Hydrolysis of L-alanyl-L-leucine (EC 3.4.11.23), encoded by (map [WP_002457092.1] or SEVCU041_RS00640) or SEVCU041_RS08165 or SEVCU041_RS01000.
- L-alanyl-L-threonine + Water <=> L-alanine + L-threonine in the cytosol. Hydrolysis of L-alanyl-L-threonine (EC 3.4.11.23), encoded by (map [WP_002457092.1] or SEVCU041_RS00640) or SEVCU041_RS08165 or SEVCU041_RS01000.
- Water + L-methionyl-L-alanine <=> L-alanine + L-methionine in the cytosol. Hydrolysis of L-methionyl-L-alanine (EC 3.4.11.23), encoded by (map [WP_002457092.1] or SEVCU041_RS00640) or SEVCU041_RS08165 or SEVCU041_RS01000.
- Glycyl-L-methionine + Water <=> Glycine + L-methionine in the cytosol. Hydrolysis of Glycyl-L-methionine (EC 3.4.11.23), encoded by (map [WP_002457092.1] or SEVCU041_RS00640) or SEVCU041_RS08165 or SEVCU041_RS01000.
- Glycyl-L-asparagine + Water <=> L-asparagine + Glycine in the cytosol. Hydrolysis of Glycyl-L-asparagine (EC 3.4.11.23), encoded by (SEVCU041_RS00640 or map [WP_002457092.1]) or SEVCU041_RS08165 or SEVCU041_RS01000.
- Glycyl-L-aspartate + Water <=> L-aspartate + Glycine in the cytosol. Hydrolysis of Glycyl-L-aspartate (EC 3.4.11.23), encoded by (map [WP_002457092.1] or SEVCU041_RS00640) or SEVCU041_RS08165 or SEVCU041_RS01000.
- Glycyl-L-glutamine + Water <=> L-glutamine + Glycine in the cytosol. Hydrolysis of Glycyl-L-glutamine (EC 3.4.11.23), encoded by (SEVCU041_RS00640 or map [WP_002457092.1]) or SEVCU041_RS08165 or SEVCU041_RS01000.
- Glycyl-L-glutamate + Water <=> L-glutamate + Glycine in the cytosol. Hydrolysis of Glycyl-L-glutamate (EC 3.4.11.23), encoded by (map [WP_002457092.1] or SEVCU041_RS00640) or SEVCU041_RS08165 or SEVCU041_RS01000.
- Glycylleucine + Water <=> Glycine + L-leucine in the cytosol. Hydrolysis of Glycylleucine (EC 3.4.11.2), encoded by (SEVCU041_RS00640 or map [WP_002457092.1]) or SEVCU041_RS08165 or SEVCU041_RS01000.
- Glycylphenylalanine + Water <=> Glycine + L-phenylalanine in the cytosol. Hydrolysis of Glycylphenylalanine (EC 3.4.11.2), encoded by (map [WP_002457092.1] or SEVCU041_RS00640) or SEVCU041_RS08165 or SEVCU041_RS01000.
- Glycylproline + Water <=> Glycine + L-proline in the cytosol. Hydrolysis of Prolylglycine (EC 3.4.13.18), encoded by (SEVCU041_RS00640 or map [WP_002457092.1]) or SEVCU041_RS08165 or SEVCU041_RS01000.
- Glycyl-L-tyrosine + Water <=> Glycine + L-tyrosine in the cytosol. Hydrolysis of Glycyl-L-tyrosine (EC 3.4.11.23), encoded by (SEVCU041_RS00640 or map [WP_002457092.1]) or SEVCU041_RS08165 or SEVCU041_RS01000.
- Gly-Cys + Water => L-cysteine + Glycine in the cytosol. Gly-Cys aminopeptidase, encoded by (SEVCU041_RS00640 or map [WP_002457092.1]) or SEVCU041_RS08165 or SEVCU041_RS01000.

Genes: SEVCU041_RS00640, map, SEVCU041_RS08165, SEVCU041_RS01000

Subsystem: Peptide metabolism